Pseudomonas_aeruginosa_W16407_SEED_model (liaochen1988/Source_code_for_Pseudomonas_Metabolomics_Paper): Phenylalanine, tyrosine and tryptophan biosynthesis
Organism: Pseudomonas aeruginosa
20 reactions and 27 genes.
The model file names no subsystems; reactions are grouped by the subsystem or pathway that their identifiers have in BiGG, VMH, KEGG or MetaCyc, so a group may be only a fragment of its pathway.

1. ATP:shikimate 3-phosphotransferase, EC 2.7.1.71
   ATP + Shikimate ⇌ ADP + H+ + 3-phosphoshikimate  (cytosol_0)
   Genes: fig|287.6633.peg.5869

2. Phosphoenolpyruvate 3 phosphoshikimate 5 O 1 carboxyvinyl transferase, EC 2.5.1.19
   Phosphoenolpyruvate + 3-phosphoshikimate → Phosphate + 5-O--1-Carboxyvinyl-3-phosphoshikimate  (cytosol_0)
   Genes: unknown gene

3. 5 O 1 Carboxyvinyl 3 phosphoshikimate phosphate lyase chorismate forming, EC 4.2.3.5
   5-O--1-Carboxyvinyl-3-phosphoshikimate → Phosphate + Chorismate  (cytosol_0)
   Genes: fig|287.6633.peg.3905

4. Chorismate pyruvate-lyase (amino-accepting), EC 4.1.3.27
   L-Glutamine + Chorismate → Pyruvate + L-Glutamate + H+ + Anthranilate  (cytosol_0)
   Genes: (fig|287.6633.peg.690 and fig|287.6633.peg.652) or fig|287.6633.peg.4834

5. N 5 Phospho D ribosylanthranilate pyrophosphate phosphoribosyl transferase, EC 2.4.2.18
   Anthranilate + PRPP → PPi + H+ + N-5-phosphoribosyl-anthranilate  (cytosol_0)
   Genes: fig|287.6633.peg.691

6. N-(5-Phospho-beta-D-ribosyl)anthranilate ketol-isomerase, EC 5.3.1.24
   N-5-phosphoribosyl-anthranilate ⇌ 1-(2-carboxyphenylamino)-1-deoxyribulose 5-phosphate  (cytosol_0)
   Genes: fig|287.6633.peg.2077

7. 1 2 Carboxyphenylamino 1 deoxy D ribulose 5 phosphate carboxy lyasecyclizing, EC 4.1.1.48
   H+ + 1-(2-carboxyphenylamino)-1-deoxyribulose 5-phosphate → H2O + CO2 + Indoleglycerol phosphate  (cytosol_0)
   Genes: fig|287.6633.peg.692

8. 1S 2R 1 C indol 3 ylglycerol 3 phosphate D glyceraldehyde 3 phosphate lyase, EC 4.1.2.8, 4.2.1.20
   Indoleglycerol phosphate ⇌ Glyceraldehyde3-phosphate + indol  (cytosol_0)
   Genes: (fig|287.6633.peg.37 and fig|287.6633.peg.36) or fig|287.6633.peg.6091

9. L serine hydro lyase adding indole L tryptophan forming, EC 4.2.1.122, 4.2.1.20
   L-Serine + indol → H2O + L-Tryptophan  (cytosol_0)
   Genes: (fig|287.6633.peg.36 and fig|287.6633.peg.37) or fig|287.6633.peg.6091

10. Chorismate pyruvatemutase, EC 5.4.99.5
   Chorismate → Prephenate  (cytosol_0)
   Genes: fig|287.6633.peg.6030

11. Prephenate:NAD+ oxidoreductase(decarboxylating), EC 1.3.1.12
   NAD + Prephenate → NADH + CO2 + p-hydroxyphenylpyruvate  (cytosol_0)
   Genes: fig|287.6633.peg.2025

12. Prephenate:NADP+ oxidoreductase(decarboxylating), EC 1.3.1.13
   NADP + Prephenate → NADPH + CO2 + p-hydroxyphenylpyruvate  (cytosol_0)
   Genes: fig|287.6633.peg.2025

13. prephenate hydro lyase decarboxylating phenylpyruvate forming, EC 4.2.1.51, 4.2.1.91
   H+ + Prephenate → H2O + CO2 + Phenylpyruvate  (cytosol_0)
   Genes: fig|287.6633.peg.1686 or fig|287.6633.peg.2023

14. L arogenate 2 oxoglutarate aminotransferase, EC 2.6.1.57, 2.6.1.78
   Oxaloacetate + Pretyrosine ⇌ L-Aspartate + Prephenate  (cytosol_0)
   Genes: fig|287.6633.peg.2051 or fig|287.6633.peg.2864 or fig|287.6633.peg.2024 or fig|287.6633.peg.4730

15. chorismate pyruvate lyase amino accepting anthranilate forming, EC 4.1.3.27
   NH3 + Chorismate → H2O + Pyruvate + H+ + Anthranilate  (cytosol_0)
   Genes: (fig|287.6633.peg.652 and fig|287.6633.peg.690) or fig|287.6633.peg.4834

16. Shikimate NADP 3 oxidoreductase, EC 1.1.1.25, 1.1.1.282
   NADP + Shikimate ⇌ NADPH + H+ + 3-Dehydroshikimate  (cytosol_0)
   Genes: fig|287.6633.peg.25 or fig|287.6633.peg.258

17. L arogenate hydro lyase decarboxylating L phenylalanine forming, EC 4.2.1.51, 4.2.1.91
   H+ + Pretyrosine → H2O + CO2 + L-Phenylalanine  (cytosol_0)
   Genes: fig|287.6633.peg.1686

18. Phosphoenolpyruvate D erythrose 4 phosphate C 1 carboxyvinyltransferase phosphate hydrolysing 2 carboxy 2 oxoethyl forming, EC 2.5.1.54, 4.1.2.15
   H2O + Phosphoenolpyruvate + D-Erythrose4-phosphate → Phosphate + DAHP  (cytosol_0)
   Genes: unknown gene and (fig|287.6633.peg.3833 or fig|287.6633.peg.2259) and fig|287.6633.peg.2362

19. 2 Dehydro 3 deoxy D arabino heptonate 7 phosphate phosphate lyase cyclyzing, EC 4.2.3.4
   DAHP → Phosphate + 5-Dehydroquinate  (cytosol_0)
   Genes: fig|287.6633.peg.5868

20. 3-Dehydroquinate hydro-lyase, EC 4.2.1.10
   5-Dehydroquinate → H2O + 3-Dehydroshikimate  (cytosol_0)
   Genes: fig|287.6633.peg.5665 or fig|287.6633.peg.259

Genes: fig|287.6633.peg.37, fig|287.6633.peg.36, fig|287.6633.peg.6091, fig|287.6633.peg.5869, fig|287.6633.peg.2025, fig|287.6633.peg.5868, fig|287.6633.peg.690, fig|287.6633.peg.652, fig|287.6633.peg.4834, fig|287.6633.peg.6030, fig|287.6633.peg.25, fig|287.6633.peg.258, fig|287.6633.peg.1686, fig|287.6633.peg.2023, fig|287.6633.peg.3905, fig|287.6633.peg.2051, fig|287.6633.peg.2864, fig|287.6633.peg.2024, fig|287.6633.peg.4730, fig|287.6633.peg.2077, fig|287.6633.peg.691, fig|287.6633.peg.5665, fig|287.6633.peg.259, fig|287.6633.peg.3833, fig|287.6633.peg.2259, fig|287.6633.peg.2362, fig|287.6633.peg.692